Retinol metabolism in Lactobacillus gasseri
Subsystem of Lactobacillus gasseri strain AL3 (Tjmoutinho/Lactobacillus), a genome-scale metabolic model of Lactobacillus gasseri. It holds 4 reactions and 4 genes.
The model file names no subsystems; reactions are grouped by the subsystem or pathway that their identifiers have in BiGG, VMH, KEGG or MetaCyc, so a group may be only a fragment of its pathway.

1. Palmitoyl-CoA:retinol O-acyltransferase, EC 2.3.1.76
   Palmitoyl-CoA + Retinol <-> CoA + Retinol palmitate  (cytosol)
   Genes: 1596__SBML_DOT3SBML_DOT__peg_._251

2. Acyl-CoA:retinol O-acyltransferase, EC 2.3.1.76
   Retinol + Acyl-CoA <-> CoA + H+ + Retinyl ester  (cytosol)
   Genes: 1596__SBML_DOT3SBML_DOT__peg_._251

3. Retinol:NAD+ oxidoreductase, EC 1.1.1.1, 1.1.1.105
   NAD + Retinol <-> NADH + H+ + Retinal  (cytosol)
   Genes: 1596__SBML_DOT3SBML_DOT__peg_._10 or 1596__SBML_DOT3SBML_DOT__peg_._1933 or 1596__SBML_DOT3SBML_DOT__peg_._502

4. Palmitoyl-CoA:retinol O-acyltransferase, EC 2.3.1.76
   Palmitoyl-CoA + 11-cis-Retinol <-> CoA + 11-cis-Retinyl palmitate  (cytosol)
   Genes: 1596__SBML_DOT3SBML_DOT__peg_._251